One subsystem of reduced_model_S33 (LewisLabUCSD/iCHO3K), a genome-scale metabolic model of an organism or community that the file does not name: 24 reactions and 27 genes.

1. H2 phosphoethanolaminyl transferase, endoplasmic reticulum
   phosphatidylethanolamine + mannosyl-glucosaminyl-acylphosphatidylinositiol (h2) -> Diacylglycerol + phosphoethanolaminyl-mannosyl-glucosylaminyl-acylphosphatidylinositol (h5)  (endoplasmic reticulum)
   Genes: Pign

2. H4 phosphoethanolaminyl transferase, endoplasmic reticulum
   phosphatidylethanolamine + trimannosyl-glucosaminyl-acylphosphatidylinositol (h4) -> Diacylglycerol + phosphoethanolaminyl-trimannosyl-glucosaminyl-acylphosphatidylinositol (h6)  (endoplasmic reticulum)
   Genes: Pigo and Pigf

3. H6' phosphoethanolaminyl transferase, endoplasmic reticulum
   phosphatidylethanolamine + phosphoethanolaminyl-trimannosyl-glucosaminyl-acylphosphatidylinositol (h6) -> Diacylglycerol + (phosphoethanolaminyl-mannosyl),(phosphoethanolaminyl)-dimannosyl-glucosaminyl-acylphosphatidylinositol (h7)  (endoplasmic reticulum)
   Genes: Pigf

4. H7' phosphoethanolaminyl transferase, endoplasmic reticulum
   phosphatidylethanolamine + (phosphoethanolaminyl-mannosyl),(phosphoethanolaminyl)-dimannosyl-glucosaminyl-acylphosphatidylinositol (h7) -> Diacylglycerol + {[pe-man-],[pe-]man},{pe-}man-glcn-acylpi  (endoplasmic reticulum)
   Genes: Pign

5. H8 transamidase, endoplasmic reticulum
   {[pe-man-],[pe-]man},{pe-}man-glcn-acylpi + glycophosphatidylinositol (gpi)-anchored protein precursor -> {[(prot-pe-man),(pe)-man],[pe]}-man-glcn-acylpi + glycophosphatidylinositol (gpi) signal sequence (c-terminal peptide)  (endoplasmic reticulum)
   Genes: Pigu and Gpaa1 and Pigk and Pigs and Pigt

6. glycophosphatidylinositol (GPI) deacylase, endoplasmic reticulum
   h2o + {[(prot-pe-man),(pe)-man],[pe]}-man-glcn-acylpi -> proton + hexadecanoate (n-c16:0) + deacylated-glycophosphatidylinositol (gpi)-anchored protein  (endoplasmic reticulum)
   Genes: Pgap1

7. H6 phosphoethanolaminyl transferase, endoplasmic reticulum
   phosphatidylethanolamine + (dimannosyl),(phosphoethanolaminyl)-mannosyl-glucosylaminyl-acylphosphatidylinositol (h6) -> Diacylglycerol + (phosphoethanolaminyl-dimannosyl),(phosphoethanolaminyl)-mannosyl-glucosaminyl-acylphosphatidylinositol (h7)  (endoplasmic reticulum)
   Genes: Pigo and Pigf

8. H7' transamidase, endoplasmic reticulum
   (phosphoethanolaminyl-dimannosyl),(phosphoethanolaminyl)-mannosyl-glucosaminyl-acylphosphatidylinositol (h7) + glycophosphatidylinositol (gpi)-anchored protein precursor -> (phosphoethanolaminyl-dimannosyl),(phosphoethanolaminyl)-mannosyl-glucosaminyl-acylphosphatidylinositol + glycophosphatidylinositol (gpi) signal sequence (c-terminal peptide)  (endoplasmic reticulum)
   Genes: Pigu and Gpaa1 and Pigk and Pigs and Pigt

9. glycophosphatidylinositol (GPI) deacylase, endoplasmic reticulum
   h2o + (phosphoethanolaminyl-dimannosyl),(phosphoethanolaminyl)-mannosyl-glucosaminyl-acylphosphatidylinositol -> proton + hexadecanoate (n-c16:0) + deacylated-(phosphoethanolaminyl-dimannosyl),(phosphoethanolaminyl)-mannosyl-glucosaminyl-acylphosphatidylinositol  (endoplasmic reticulum)
   Genes: Pgap1

10. H7 phosphoethanolaminyl transferase, endoplasmic reticulum
   phosphatidylethanolamine + (phosphoethanolaminyl-dimannosyl),(phosphoethanolaminyl)-mannosyl-glucosaminyl-acylphosphatidylinositol (h7) -> Diacylglycerol + {[pe-man-],[pe-]man},{pe-}man-glcn-acylpi  (endoplasmic reticulum)
   Genes: Pigf and Pigg

11. M4B transamidase, endoplasmic reticulum
   ({[(mannosyl),(phosphoethanolaminyl)]-dimannosyl},{phosphoethanolaminyl})-mannosyl-glucosaminyl-acylphosphatidylinositol (m4b) + glycophosphatidylinositol (gpi)-anchored protein precursor -> glycophosphatidylinositol (gpi) signal sequence (c-terminal peptide) + ({[(mannosyl),(phosphoethanolaminyl)]-dimannosyl},{phosphoethanolaminyl})-mannosyl-glucosaminyl-acylphosphatidylinositol-protein (m4b)  (endoplasmic reticulum)
   Genes: Pigu and Gpaa1 and Pigk and Pigs and Pigt

12. phosphatidylinositol-3,5-bisphosphate 3-phosphatase
   h2o + 1-phosphatidyl-1d-myo-inositol 3,5-bisphosphate(5-) -> phosphate + 1-phosphatidyl-1d-myo-inositol 5-phosphate(3-)  (cytosol)
   Genes: Mtmr3

13. phosphatidylinositol-3-phosphate 3-phosphatase
   h2o + 1-phosphatidyl-1d-myo-inositol 3-phosphate(3-) -> phosphate + 1-phosphatidyl-1d-myo-inositol(1-)  (cytosol)
   Genes: Mtmr3

14. RE1441, EC 2.7.1.150
   atp c10h12n5o13p3 + 1-phosphatidyl-1d-myo-inositol(1-) -> proton + adp c10h12n5o10p2 + 1-phosphatidyl-1d-myo-inositol 5-phosphate(3-)  (endoplasmic reticulum)
   Genes: Pip4k2a or Pip4k2b or Pip4k2c

15. RE2972, EC 2.7.1.149
   atp c10h12n5o13p3 + 1-phosphatidyl-1d-myo-inositol 5-phosphate(3-) <-> proton + adp c10h12n5o10p2 + phosphatidylinositol 4,5-bisphosphate  (endoplasmic reticulum)
   Genes: Pip4k2a or Pip4k2b or Pip4k2c

16. RE2973
   atp c10h12n5o13p3 + 1-phosphatidyl-1d-myo-inositol 5-phosphate(3-) <-> proton + adp c10h12n5o10p2 + 1-phosphatidyl-1d-myo-inositol 3,5-bisphosphate(5-)  (nucleus)
   Genes: Pik3c2a or Pik3c2b or Pik3c2g

17. RE2974, EC 2.7.1.150
   atp c10h12n5o13p3 + 1-phosphatidyl-1d-myo-inositol 3-phosphate(3-) <-> proton + adp c10h12n5o10p2 + 1-phosphatidyl-1d-myo-inositol 3,5-bisphosphate(5-)  (nucleus)

18. RE3273
   h2o + 1-phosphatidyl-1d-myo-inositol(1-) <-> proton + phosphatidate(2-) + myo-inositol  (endoplasmic reticulum)
   Genes: Pld1 or Pld2

19. 1-Phosphatidylinositol-4-Phosphate 5-Kinase, EC 2.7.1.150
   atp c10h12n5o13p3 + 1-phosphatidyl-1d-myo-inositol(1-) -> proton + adp c10h12n5o10p2 + 1-phosphatidyl-1d-myo-inositol 5-phosphate(3-)  (Golgi apparatus)
   Genes: LOC100750926 or Pip5k1a or Pip5kl1 or Pip5k1c

20. RE2972, EC 2.7.1.149
   atp c10h12n5o13p3 + 1-phosphatidyl-1d-myo-inositol 5-phosphate(3-) <-> proton + phosphatidylinositol 4,5-bisphosphate + adp c10h12n5o10p2  (Golgi apparatus)
   Genes: Pi4ka or Pi4kb

21. RE1447, EC 3.1.3.66, 3.1.3.78
   h2o + phosphatidylinositol 4,5-bisphosphate <-> phosphate + 1-phosphatidyl-1d-myo-inositol 5-phosphate(3-)  (mitochondrion)
   Genes: Oxsm

22. RE2972, EC 2.7.1.149
   atp c10h12n5o13p3 + 1-phosphatidyl-1d-myo-inositol 5-phosphate(3-) -> proton + adp c10h12n5o10p2 + phosphatidylinositol 4,5-bisphosphate  (mitochondrion)
   Genes: Pi4ka or Pi4kb

23. RE1957
   atp c10h12n5o13p3 + 1-phosphatidyl-1d-myo-inositol 3,5-bisphosphate(5-) -> proton + adp c10h12n5o10p2 + 1-phosphatidyl-1d-myo-inositol 3,4,5-trisphosphate(7-)  (endoplasmic reticulum)
   Genes: Pip4k2a or Pip4k2b or Pip4k2c

24. RE3268
   h2o + 1-phosphatidyl-1d-myo-inositol 3,4,5-trisphosphate(7-) <-> phosphate + 1-phosphatidyl-1d-myo-inositol 3,5-bisphosphate(5-)  (endoplasmic reticulum)
   Genes: LOC100753123

Genes: Pgap1, Pign, Pigo, Pigf, Pigu, Gpaa1, Pigk, Pigs, Pigt, Pigg, Mtmr3, Pip4k2a, Pip4k2b, Pip4k2c, Oxsm, Pi4ka, Pi4kb, Pik3c2a, Pik3c2b, Pik3c2g, LOC100753123, Pld1, Pld2, LOC100750926, Pip5k1a, Pip5kl1, Pip5k1c

Subsystem: PHOSPHATIDYLINOSITOL PHOSPHATE METABOLISM